# DNA replication - Vibrio sp. VB16
KEGG pathway viv03030
Organism: Vibrio sp. VB16 (Prokaryotes > Bacteria > other Gammaproteobacteria > Vibrio)
Derived from the reference map by orthology, which does not show that the pathway is active here.
Only part of this genome's gene assignments is listed here.
Class: Genetic Information Processing > Replication and repair

Genes
  polA (IUZ65_000490): DNA polymerase I [K02335; EC 2.7.7.7]
  dnaE (IUZ65_003895): DNA polymerase III subunit alpha [K02337; EC 2.7.7.7]
  dnaN (IUZ65_000010): DNA polymerase III subunit beta [K02338; EC 2.7.7.7]
  IUZ65_014995: single-stranded DNA-binding protein [K03111]
  rnhA (IUZ65_003945): ribonuclease HI [K03469; EC 3.1.26.4]
  rnhB (IUZ65_003890): ribonuclease HII [K03470; EC 3.1.26.4]
